ROS Detoxification in an organism that the file does not name
Subsystem of Published model iYO844, a genome-scale metabolic model of an organism that the file does not name. It holds 1 reaction and 3 genes.
The model file names no subsystems; reactions are grouped by the subsystem or pathway that their identifiers have in BiGG, VMH, KEGG or MetaCyc, so a group may be only a fragment of its pathway.

- 2 h2o2 => 2 h2o + o2 in the cytoplasm. catalase (EC 1.11.1.21, 1.11.1.6), encoded by BG10849 or BG11102 or BG11945.

Genes: BG10849, BG11102, BG11945